Cardiolipin Biosynthesis CL(18:1(9Z)/18:1(9Z)/18:1(9Z)/22:5(7Z,10Z,13Z,16Z,19Z)) (SMP0094515, PW095536)

Organism: Rattus norvegicus
Category: Metabolic

Description:
Cardiolipin (CL) is an important component of the inner mitochondrial membrane where it constitutes about 20% of the total lipid composition. It is essential for the optimal function of numerous enzymes that are involved in mitochondrial energy metabolism (Wikipedia). Cardiolipin biosynthesis occurs mainly in the mitochondria, but there also exists an alternative synthesis route for CDP-diacylglycerol that takes place in the endoplasmic reticulum. This second route may supplement this pathway. All membrane-localized enzymes are coloured dark green in the image. First, dihydroxyacetone phosphate (or glycerone phosphate) from glycolysis is used by the cytosolic enzyme glycerol-3-phosphate dehydrogenase [NAD(+)] to synthesize sn-glycerol 3-phosphate. Second, the mitochondrial outer membrane enzyme glycerol-3-phosphate acyltransferase esterifies an acyl-group to the sn-1 position of sn-glycerol 3-phosphate to form 1-acyl-sn-glycerol 3-phosphate (lysophosphatidic acid or LPA). Third, the enzyme 1-acyl-sn-glycerol-3-phosphate acyltransferase converts LPA into phosphatidic acid (PA or 1,2-diacyl-sn-glycerol 3-phosphate) by esterifying an acyl-group to the sn-2 position of the glycerol backbone. PA is then transferred to the inner mitochondrial membrane to continue cardiolipin synthesis. Fourth, magnesium-dependent phosphatidate cytidylyltransferase catalyzes the conversion of PA into CDP-diacylglycerol. Fifth, CDP-diacylglycerol--glycerol-3-phosphate 3-phosphatidyltransferase synthesizes phosphatidylglycerophosphate (PGP). Sixth, phosphatidylglycerophosphatase and protein-tyrosine phosphatase dephosphorylates PGP to form phosphatidylglycerol (PG). Last, cardiolipin synthase catalyzes the synthesis of cardiolipin by transferring a phosphatidyl group from a second CDP-diacylglycerol to PG. It requires a divalent metal cation cofactor.

Steps:
1. NADH + Dihydroxyacetone phosphate + Hydrogen Ion => NAD + Glycerol 3-phosphate; enzyme: Glycerol-3-phosphate dehydrogenase [NAD(+)], cytoplasmic (Gpd1l)
2. Oleoyl-CoA + Glycerol 3-phosphate => Coenzyme A + LPA(18:1(9Z)/0:0); enzyme: Glycerol-3-phosphate acyltransferase 2, mitochondrial (Gpat2)
3. LPA(18:1(9Z)/0:0) + Oleoyl-CoA => Coenzyme A + PA(18:1(9Z)/18:1(9Z)); enzyme: 1-acylglycerol-3-phosphate O-acyltransferase 1
4. Transport: PA(18:1(9Z)/18:1(9Z)) [Mitochondrial Outer Membrane] => PA(18:1(9Z)/18:1(9Z)) [Mitochondrial Inner Membrane]
5. Cytidine triphosphate + PA(18:1(9Z)/18:1(9Z)) => CDP-DG(18:1(9Z)/18:1(9Z)) + Pyrophosphate; enzyme: Phosphatidate cytidylyltransferase (Cds2); EC 2.7.7.41
6. CDP-DG(18:1(9Z)/18:1(9Z)) + Glycerol 3-phosphate => Cytidine monophosphate + PGP(18:1(9Z)/18:1(9Z)); enzyme: CDP-diacylglycerol--glycerol-3-phosphate 3-phosphatidyltransferase (Pgs1); EC 2.7.8.5
7. Water + PGP(18:1(9Z)/18:1(9Z)) => PG(18:1(9Z)/18:1(9Z)) + Phosphate; enzyme: Phosphatidylglycerophosphatase and protein-tyrosine phosphatase 1 (Ptpmt1)
8. PG(18:1(9Z)/18:1(9Z)) + CDP-DG(18:1(9Z)/22:5(7Z,10Z,13Z,16Z,19Z)) => Cytidine monophosphate + CL(18:1(9Z)/18:1(9Z)/18:1(9Z)/22:5(7Z,10Z,13Z,16Z,19Z)); enzyme: Cardiolipin synthase (CMP-forming) (Crls1)

Linked pathways:
Glycolysis via Dihydroxyacetone phosphate

Proteins:
Phosphatidate cytidylyltransferase (Cds2, G3V8W2); Phosphatidylglycerophosphatase and protein-tyrosine phosphatase 1 (Ptpmt1, G3V7B6); CDP-diacylglycerol--glycerol-3-phosphate 3-phosphatidyltransferase (Pgs1, D4A5W8); Cardiolipin synthase (CMP-forming) (Crls1, Q5U2V5); Glycerol-3-phosphate dehydrogenase [NAD(+)] (Gpd1l, D3ZAP9); Glycerol-3-phosphate acyltransferase 2, mitochondrial (Gpat2, D3ZI76); 1-acylglycerol-3-phosphate O-acyltransferase 1

Metabolites:
CDP-DG(18:1(9Z)/18:1(9Z)); CDP-DG(18:1(9Z)/22:5(7Z,10Z,13Z,16Z,19Z)); CL(18:1(9Z)/18:1(9Z)/18:1(9Z)/22:5(7Z,10Z,13Z,16Z,19Z)); Coenzyme A; Cytidine monophosphate; Cytidine triphosphate; Dihydroxyacetone phosphate; Glycerol 3-phosphate; Hydrogen Ion; LPA(18:1(9Z)/0:0); NAD; NADH; Oleoyl-CoA; PA(18:1(9Z)/18:1(9Z)); PG(18:1(9Z)/18:1(9Z)); PGP(18:1(9Z)/18:1(9Z)); Phosphate; Pyrophosphate; Water